One subsystem of L_lactis_NZ9000 (DriesClose/Validation-PaRMMoSaHN), a genome-scale metabolic model of an organism or community that the file does not name: 4 reactions and 1 gene.

1. L-proline:NAD+ 2-oxidoreductase, EC 1.5.1.49, 1.5.1.1
   2 H+ + NADH + 1-Pyrroline-2-carboxylate -> NAD + L-Proline  (cytosol)
   Genes: KDHFCO_06010

2. L-proline:NADP+ 2-oxidoreductase, EC 1.5.1.49, 1.5.1.1
   2 H+ + NADPH + 1-Pyrroline-2-carboxylate -> NADP + L-Proline  (cytosol)
   Genes: KDHFCO_06010

3. L-Pipecolate:NAD+ 2-oxidoreductase, EC 1.5.1.49, 1.5.1.1
   NAD + L-Pipecolate -> 2 H+ + NADH + delta1-Piperideine-2-carboxylate  (cytosol)
   Genes: KDHFCO_06010

4. L-Pipecolate:NADP+ 2-oxidoreductase, EC 1.5.1.49, 1.5.1.1
   NADP + L-Pipecolate -> 2 H+ + NADPH + delta1-Piperideine-2-carboxylate  (cytosol)
   Genes: KDHFCO_06010

Subsystem: N-hydroxy-L-pipecolate biosynthesis